Cardiolipin Biosynthesis CL(22:5(4Z,7Z,10Z,13Z,16Z)/16:1(9Z)/18:1(9Z)/22:5(7Z,10Z,13Z,16Z,19Z)) (PW322532)

Organism: Mus musculus
Category: Metabolic
Propagated by homology from PW238560

Reactions among these elements
1. Dihydroxyacetone phosphate + NADH => Glycerol 3-phosphate + NAD; catalysed by Glycerol-3-phosphate dehydrogenase [NAD(+)], cytoplasmic (Gpd1)
2. Osbondoyl-CoA + Glycerol 3-phosphate => Coenzyme A + LysoPA(22:5(4Z,7Z,10Z,13Z,16Z)/0:0); catalysed by Glycerol-3-phosphate acyltransferase (Gpam)
3. LysoPA(22:5(4Z,7Z,10Z,13Z,16Z)/0:0) + Palmitoleyl-CoA => PA(22:5(4Z,7Z,10Z,13Z,16Z)/16:1(9Z)) + Coenzyme A; catalysed by 1-Acyl-sn-glycerol-3-phosphate acyltransferase epsilon (Agpat5)
4. Cytidine triphosphate + PA(22:5(4Z,7Z,10Z,13Z,16Z)/16:1(9Z)) => Pyrophosphate + CDP-DG(22:5(4Z,7Z,10Z,13Z,16Z)/16:1(9Z)); catalysed by Phosphatidate cytidylyltransferase 2 (Cds2)
5. CDP-DG(22:5(4Z,7Z,10Z,13Z,16Z)/16:1(9Z)) + Glycerol 3-phosphate => PGP(22:5(4Z,7Z,10Z,13Z,16Z)/16:1(9Z)) + Cytidine monophosphate; catalysed by CDP-diacylglycerol--glycerol-3-phosphate 3-phosphatidyltransferase, mitochondrial (Pgs1)

Proteins
Glycerol-3-phosphate dehydrogenase [NAD(+)], cytoplasmic (Gpd1, P13707); Glycerol-3-phosphate dehydrogenase [NAD(+)], cytoplasmic (Gpd1, Q5DTS5); 1-Acyl-sn-glycerol-3-phosphate acyltransferase epsilon (Agpat5, Q9D1E8); 1-acyl-sn-glycerol-3-phosphate acyltransferase epsilon (Agpat5, Q8CGN6); Phosphatidate cytidylyltransferase 2 (Cds2, Q99L43); Phosphatidate cytidylyltransferase 2 (Cds2, Q6NSU1); CDP-diacylglycerol--glycerol-3-phosphate 3-phosphatidyltransferase, mitochondrial (Pgs1, Q8BHF7); CDP-diacylglycerol--glycerol-3-phosphate 3-phosphatidyltransferase, mitochondrial (Pgs1, Q8R4R7); Phosphatidylglycerophosphatase and protein-tyrosine phosphatase 1 (Ptpmt1, Q66GT5); Phosphatidylglycerophosphatase and protein-tyrosine phosphatase 1 (Ptpmt1, Q9D622); Glycerol-3-phosphate acyltransferase; Cardiolipin synthase

Genes in the diagram
Gpam, Crls1

Metabolites
CDP-DG(18:1(9Z)/22:5(7Z,10Z,13Z,16Z,19Z)); CDP-DG(22:5(4Z,7Z,10Z,13Z,16Z)/16:1(9Z)); Coenzyme A; Cytidine monophosphate; Cytidine triphosphate; Dihydroxyacetone phosphate; Glycerol 3-phosphate; Hydrogen Ion; LysoPA(22:5(4Z,7Z,10Z,13Z,16Z)/0:0); NAD; NADH; Osbondoyl-CoA; PA(22:5(4Z,7Z,10Z,13Z,16Z)/16:1(9Z)); Palmitoleyl-CoA; PG(16:0/16:0); PGP(22:5(4Z,7Z,10Z,13Z,16Z)/16:1(9Z)); Phosphate; Pyrophosphate; Water

Description
Cardiolipin (CL) is an important component of the inner mitochondrial membrane where it constitutes about 20% of the total lipid composition. It is essential for the optimal function of numerous enzymes that are involved in mitochondrial energy metabolism (Wikipedia). Cardiolipin biosynthesis occurs mainly in the mitochondria, but there also exists an alternative synthesis route for CDP-diacylglycerol that takes place in the endoplasmic reticulum. This second route may supplement this pathway. All membrane-localized enzymes are coloured dark green in the image. First, dihydroxyacetone phosphate (or glycerone phosphate) from glycolysis is used by the cytosolic enzyme glycerol-3-phosphate dehydrogenase [NAD(+)] to synthesize sn-glycerol 3-phosphate. Second, the mitochondrial outer membrane enzyme glycerol-3-phosphate acyltransferase esterifies an acyl-group to the sn-1 position of sn-glycerol 3-phosphate to form 1-acyl-sn-glycerol 3-phosphate (lysophosphatidic acid or LPA). Third, the enzyme 1-acyl-sn-glycerol-3-phosphate acyltransferase converts LPA into phosphatidic acid (PA or 1,2-diacyl-sn-glycerol 3-phosphate) by esterifying an acyl-group to the sn-2 position of the glycerol backbone. PA is then transferred to the inner mitochondrial membrane to continue cardiolipin synthesis. Fourth, magnesium-dependent phosphatidate cytidylyltransferase catalyzes the conversion of PA into CDP-diacylglycerol. Fifth, CDP-diacylglycerol--glycerol-3-phosphate 3-phosphatidyltransferase synthesizes phosphatidylglycerophosphate (PGP). Sixth, phosphatidylglycerophosphatase and protein-tyrosine phosphatase dephosphorylates PGP to form phosphatidylglycerol (PG). Last, cardiolipin synthase catalyzes the synthesis of cardiolipin by transferring a phosphatidyl group from a second CDP-diacylglycerol to PG. It requires a divalent metal cation cofactor.